Exchange/demand reaction in an organism or community that the file does not name
Subsystem of iAF1260_fromGAMS (auz107/DS_Lab), a genome-scale metabolic model of an organism or community that the file does not name. It holds 2 reactions.
The model file names no subsystems; reactions are grouped by the subsystem or pathway that their identifiers have in BiGG, VMH, KEGG or MetaCyc, so a group may be only a fragment of its pathway.

Boundary reactions, cytosol, leaves the system: 4-Hydroxy-benzyl alcohol; 5'-deoxyribose.